KBase model GCF_000176855.2: Fatty acid elongation
Organism: Paracidovorax avenae ATCC 19860
18 reactions and 19 genes.
The model file names no subsystems; reactions are grouped by the subsystem or pathway that their identifiers have in BiGG, VMH, KEGG or MetaCyc, so a group may be only a fragment of its pathway.

- NAD + (S)-3-Hydroxyhexadecanoyl-CoA <-> NADH + H+ + 3-Oxopalmitoyl-CoA in the cytosol. (S)-3-Hydroxyhexadecanoyl-CoA:NAD+ oxidoreductase (EC 1.1.1.211, 1.1.1.35), encoded by ACAV_RS11735 and ACAV_RS10905 and ACAV_RS20890 and ACAV_RS19850 and ACAV_RS11685. KEGG R04737.
- Acetyl-CoA + Myristoyl-CoA <-> CoA + 3-Oxopalmitoyl-CoA in the cytosol. myristoyl-CoA:acetylCoA C-myristoyltransferase (EC 2.3.1.155, 2.3.1.16), encoded by ACAV_RS11690 and ACAV_RS19840 and ACAV_RS21135 and ACAV_RS13540 and ACAV_RS00215. KEGG R03991.
- Acetyl-CoA + Hexanoyl-CoA <-> CoA + 3-Oxooctanoyl-CoA in the cytosol. Hexanoyl-CoA:acetyl-CoA C-acyltransferase (EC 2.3.1.16), encoded by ACAV_RS11690 and ACAV_RS19840 and ACAV_RS21135 and ACAV_RS13540 and ACAV_RS00215. KEGG R04747.
- NAD + (S)-Hydroxyoctanoyl-CoA <-> NADH + H+ + 3-Oxooctanoyl-CoA in the cytosol. (S)-Hydroxyoctanoyl-CoA:NAD+ oxidoreductase (EC 1.1.1.211, 1.1.1.35), encoded by ACAV_RS11735 and ACAV_RS10905 and ACAV_RS20890 and ACAV_RS19850 and ACAV_RS11685. KEGG R04745.
- (S)-Hydroxydecanoyl-CoA <-> H2O + (2E)-Decenoyl-CoA in the cytosol. (S)-Hydroxydecanoyl-CoA hydro-lyase (EC 4.2.1.17, 4.2.1.74), encoded by ACAV_RS20875 and ACAV_RS19850 and ACAV_RS10265 and ACAV_RS15370 and ACAV_RS00355 and ACAV_RS20890 and ACAV_RS10900 and ACAV_RS14760 and ACAV_RS07640 and ACAV_RS11685 and ACAV_RS19830. KEGG R04744.
- (S)-3-Hydroxydodecanoyl-CoA <-> H2O + (2E)-Dodecenoyl-CoA in the cytosol. (S)-3-Hydroxydodecanoyl-CoA hydro-lyase (EC 4.2.1.17, 4.2.1.74), encoded by ACAV_RS20875 and ACAV_RS11685 and ACAV_RS10265 and ACAV_RS15370 and ACAV_RS00355 and ACAV_RS20890 and ACAV_RS10900 and ACAV_RS14760 and ACAV_RS07640 and ACAV_RS19850 and ACAV_RS19830. KEGG R04170.
- NAD + (S)-3-Hydroxytetradecanoyl-CoA <-> NADH + H+ + 3-Oxotetradecanoyl-CoA in the cytosol. (S)-3-Hydroxytetradecanoyl-CoA:NAD+ oxidoreductase (EC 1.1.1.211, 1.1.1.35), encoded by ACAV_RS11735 and ACAV_RS10905 and ACAV_RS20890 and ACAV_RS19850 and ACAV_RS11685. KEGG R04739.
- Acetyl-CoA + Lauroyl-CoA <-> CoA + 3-Oxotetradecanoyl-CoA in the cytosol. Lauroyl-CoA:acetyl-CoA C-acyltransferase (EC 2.3.1.16), encoded by ACAV_RS11690 and ACAV_RS19840 and ACAV_RS21135 and ACAV_RS13540 and ACAV_RS00215. KEGG R03858.
- (S)-3-Hydroxyhexadecanoyl-CoA <-> H2O + (2E)-Hexadecenoyl-CoA in the cytosol. (S)-3-Hydroxyhexadecanoyl-CoA hydro-lyase (EC 4.2.1.17, 4.2.1.74), encoded by ACAV_RS20875 and ACAV_RS19850 and ACAV_RS10265 and ACAV_RS15370 and ACAV_RS00355 and ACAV_RS20890 and ACAV_RS10900 and ACAV_RS14760 and ACAV_RS07640 and ACAV_RS11685 and ACAV_RS19830. KEGG R04738.
- NAD + (S)-Hydroxydecanoyl-CoA <-> NADH + H+ + 3-Oxodecanoyl-CoA in the cytosol. (S)-Hydroxydecanoyl-CoA:NAD+ oxidoreductase (EC 1.1.1.211, 1.1.1.35), encoded by ACAV_RS11735 and ACAV_RS20890 and ACAV_RS10905 and ACAV_RS19850 and ACAV_RS11685. KEGG R04743.
- Acetyl-CoA + Octanoyl-CoA <-> CoA + 3-Oxodecanoyl-CoA in the cytosol. Octanoyl-CoA:acetyl-CoA C-acyltransferase (EC 2.3.1.16), encoded by ACAV_RS11690 and ACAV_RS19840 and ACAV_RS21135 and ACAV_RS13540 and ACAV_RS00215. KEGG R03778.
- (S)-Hydroxyoctanoyl-CoA <-> H2O + (2E)-Octenoyl-CoA in the cytosol. (S)-Hydroxyoctanoyl-CoA hydro-lyase (EC 4.2.1.17, 4.2.1.74), encoded by ACAV_RS20875 and ACAV_RS19850 and ACAV_RS10265 and ACAV_RS15370 and ACAV_RS00355 and ACAV_RS20890 and ACAV_RS10900 and ACAV_RS14760 and ACAV_RS07640 and ACAV_RS11685 and ACAV_RS19830. KEGG R04746.
- Acetyl-CoA + Decanoyl-CoA <-> CoA + 3-Oxododecanoyl-CoA in the cytosol. Decanoyl-CoA:acetyl-CoA C-acyltransferase (EC 2.3.1.16), encoded by ACAV_RS11690 and ACAV_RS19840 and ACAV_RS21135 and ACAV_RS13540 and ACAV_RS00215. KEGG R04742.
- NAD + (S)-3-Hydroxydodecanoyl-CoA <-> NADH + H+ + 3-Oxododecanoyl-CoA in the cytosol. (S)-3-Hydroxydodecanoyl-CoA:NAD+ oxidoreductase (EC 1.1.1.211, 1.1.1.35), encoded by ACAV_RS11735 and ACAV_RS10905 and ACAV_RS20890 and ACAV_RS19850 and ACAV_RS11685. KEGG R04741.
- NAD + (S)-Hydroxyhexanoyl-CoA <-> NADH + H+ + 3-Oxohexanoyl-CoA in the cytosol. (S)-Hydroxyhexanoyl-CoA:NAD+ oxidoreductase (EC 1.1.1.211, 1.1.1.35), encoded by ACAV_RS11735 and ACAV_RS20890 and ACAV_RS10905 and ACAV_RS19850 and ACAV_RS11685. KEGG R04748.
- Acetyl-CoA + Butyryl-CoA <-> CoA + 3-Oxohexanoyl-CoA in the cytosol. butanoyl-CoA:acetyl-CoA C-butanoyltransferase (EC 2.3.1.16, 2.3.1.9), encoded by (ACAV_RS11690 and ACAV_RS19840 and ACAV_RS21135 and ACAV_RS13540 and ACAV_RS00215) or (ACAV_RS11690 and ACAV_RS19840 and pcaF [ACAV_RS19035] and ACAV_RS13540 and ACAV_RS00215). KEGG R01177.
- (S)-3-Hydroxytetradecanoyl-CoA <-> H2O + (2E)-Tetradecenoyl-CoA in the cytosol. (S)-3-Hydroxytetradecanoyl-CoA hydro-lyase (EC 4.2.1.17, 4.2.1.74), encoded by ACAV_RS20875 and ACAV_RS11685 and ACAV_RS10265 and ACAV_RS15370 and ACAV_RS00355 and ACAV_RS20890 and ACAV_RS10900 and ACAV_RS14760 and ACAV_RS07640 and ACAV_RS19850 and ACAV_RS19830. KEGG R04740.
- (S)-Hydroxyhexanoyl-CoA -> H2O + (2E)-Hexenoyl-CoA in the cytosol. (S)-Hydroxyhexanoyl-CoA hydro-lyase (EC 4.2.1.-, 4.2.1.17, 4.2.1.74), no gene assigned. KEGG R04749.

Genes: ACAV_RS11735, ACAV_RS10905, ACAV_RS20890, ACAV_RS19850, ACAV_RS11685, ACAV_RS11690, ACAV_RS19840, ACAV_RS21135, ACAV_RS13540, ACAV_RS00215, ACAV_RS20875, ACAV_RS10265, ACAV_RS15370, ACAV_RS00355, ACAV_RS10900, ACAV_RS14760, ACAV_RS07640, ACAV_RS19830, pcaF